Biosynthesis of cofactors - Melampsora larici-populina (part 1 of 2)
KEGG pathway mlr01240
Organism: Melampsora larici-populina (Eukaryotes > Fungi > Basidiomycetes > Pucciniomycetes)
Projected from a reference pathway through KEGG orthologs, so not all of it need apply to this organism.
Class: Pathway map

NAD biosynthesis, tryptophan => quinolinate => NAD (module M00912, complete in this genome):
1) L-Tryptophan => L-Formylkynurenine. L-Tryptophan + Oxygen <=> L-Formylkynurenine (R00678, EC 1.13.11.52). Catalysed by indoleamine 2,3-dioxygenase: MELLADRAFT_117589, MELLADRAFT_25201, MELLADRAFT_78815, MELLADRAFT_90083.
2) L-Formylkynurenine => L-Kynurenine. L-Formylkynurenine + H2O <=> Formate + L-Kynurenine (R01959, EC 3.5.1.9). Catalysed by kynurenine formamidase: MELLADRAFT_78356.
3) L-Kynurenine => 3-Hydroxy-L-kynurenine. L-Kynurenine + Oxygen + NADPH + H+ <=> 3-Hydroxy-L-kynurenine + NADP+ + H2O (R01960, EC 1.14.13.9). Catalysed by kynurenine 3-monooxygenase: MELLADRAFT_37535.
4) 3-Hydroxy-L-kynurenine => 3-Hydroxyanthranilate. 3-Hydroxy-L-kynurenine + H2O <=> 3-Hydroxyanthranilate + L-Alanine (R02668, EC 3.7.1.3). Catalysed by kynureninase: MELLADRAFT_41663.
5) 3-Hydroxyanthranilate => 2-Amino-3-carboxymuconate semialdehyde. 3-Hydroxyanthranilate + Oxygen <=> 2-Amino-3-carboxymuconate semialdehyde (R02665, EC 1.13.11.6). Catalysed by 3-hydroxyanthranilate 3,4-dioxygenase: MELLADRAFT_107080.
6) 2-Amino-3-carboxymuconate semialdehyde => Quinolinate. Quinolinate + H2O <=> 2-Amino-3-carboxymuconate semialdehyde (R04293). Non-enzymatic.
7) Quinolinate => Nicotinate D-ribonucleotide. Nicotinate D-ribonucleotide + Diphosphate + CO2 <=> Quinolinate + 5-Phospho-alpha-D-ribose 1-diphosphate (R03348, EC 2.4.2.19). Catalysed by nicotinate-nucleotide pyrophosphorylase (carboxylating): MELLADRAFT_39424.
8) Nicotinate D-ribonucleotide => Deamino-NAD+. ATP + Nicotinate D-ribonucleotide <=> Diphosphate + Deamino-NAD+ (R03005, EC 2.7.7.1, 2.7.7.18). Catalysed by nicotinamide mononucleotide adenylyltransferase: MELLADRAFT_71032.
9) Deamino-NAD+ => NAD+. ATP + Deamino-NAD+ + L-Glutamine + H2O <=> AMP + Diphosphate + NAD+ + L-Glutamate (R00257, EC 6.3.5.1). Catalysed by NAD+ synthase (glutamine-hydrolysing): MELLADRAFT_116454.

De novo pyrimidine biosynthesis, glutamine (+ PRPP) => UMP (module M00051, complete in this genome):
1) L-Glutamine => Carbamoyl phosphate. 2 ATP + L-Glutamine + HCO3- + H2O <=> 2 ADP + Orthophosphate + L-Glutamate + Carbamoyl phosphate (R00575, EC 6.3.5.5). Catalysed by carbamoyl-phosphate synthase large subunit: MELLADRAFT_103414; carbamoyl-phosphate synthase small subunit: MELLADRAFT_70999; carbamoyl-phosphate synthase / aspartate carbamoyltransferase: MELLADRAFT_45459.
2) Carbamoyl phosphate => N-Carbamoyl-L-aspartate. Carbamoyl phosphate + L-Aspartate <=> Orthophosphate + N-Carbamoyl-L-aspartate (R01397, EC 2.1.3.2). Catalysed by carbamoyl-phosphate synthase / aspartate carbamoyltransferase: MELLADRAFT_45459.
3) N-Carbamoyl-L-aspartate => (S)-Dihydroorotate. (S)-Dihydroorotate + H2O <=> N-Carbamoyl-L-aspartate (R01993, EC 3.5.2.3). Catalysed by dihydroorotase: MELLADRAFT_33928.
4) (S)-Dihydroorotate => Orotate. (S)-Dihydroorotate + Quinone <=> Orotate + Hydroquinone (R01868, EC 1.3.5.2). Catalysed by dihydroorotate dehydrogenase: MELLADRAFT_47830.
5) Orotate + 5-Phospho-alpha-D-ribose 1-diphosphate => Orotidine 5'-phosphate. Orotidine 5'-phosphate + Diphosphate <=> Orotate + 5-Phospho-alpha-D-ribose 1-diphosphate (R01870, EC 2.4.2.10). Catalysed by orotate phosphoribosyltransferase: MELLADRAFT_32356.
6) Orotidine 5'-phosphate => UMP. Orotidine 5'-phosphate <=> UMP + CO2 (R00965, EC 4.1.1.23). Catalysed by orotidine-5'-phosphate decarboxylase: MELLADRAFT_51404, MELLADRAFT_89691.

Thiamine biosynthesis, pyridoxal-5P => TMP/thiamine/TPP (module M00898, complete in this genome):
1) Glycine + NAD+ => ADP-5-ethyl-4-methylthiazole-2-carboxylate. NAD+ + Glycine + [Protein]-L-cysteine <=> ADP-5-ethyl-4-methylthiazole-2-carboxylate + Nicotinamide + [Protein]-dehydroalanine + 3 H2O (R10685, EC 2.4.2.60). Catalysed by cysteine-dependent adenosine diphosphate thiazole synthase: MELLADRAFT_53832.
2) ADP-5-ethyl-4-methylthiazole-2-carboxylate => 2-(2-Carboxy-4-methylthiazol-5-yl)ethyl phosphate. Reaction R10711. No gene is listed for this step.
3) New starting compound: Pyridoxal phosphate => 4-Amino-2-methyl-5-(phosphooxymethyl)pyrimidine. Pyridoxal phosphate + L-Histidine <=> 4-Amino-2-methyl-5-(phosphooxymethyl)pyrimidine (R10686). Catalysed by pyrimidine precursor biosynthesis enzyme: MELLADRAFT_67013.
4) 4-Amino-2-methyl-5-(phosphooxymethyl)pyrimidine => 4-Amino-5-hydroxymethyl-2-methylpyrimidine diphosphate. ATP + 4-Amino-2-methyl-5-(phosphooxymethyl)pyrimidine <=> ADP + 4-Amino-5-hydroxymethyl-2-methylpyrimidine diphosphate (R04509, EC 2.7.4.7). Catalysed by hydroxymethylpyrimidine/phosphomethylpyrimidine kinase / thiaminase: MELLADRAFT_24931.
5) 4-Amino-5-hydroxymethyl-2-methylpyrimidine diphosphate + 2-(2-Carboxy-4-methylthiazol-5-yl)ethyl phosphate => Thiamin monophosphate. 4-Amino-5-hydroxymethyl-2-methylpyrimidine diphosphate + 2-(2-Carboxy-4-methylthiazol-5-yl)ethyl phosphate <=> Thiamin monophosphate + Diphosphate + CO2 (R10712, EC 2.5.1.3). Catalysed by thiamine-phosphate diphosphorylase / hydroxyethylthiazole kinase: MELLADRAFT_63716.
6) Thiamin monophosphate => Thiamine. Thiamin monophosphate + H2O <=> Thiamine + Orthophosphate (R02135, EC 3.1.3.1). Catalysed by alkaline phosphatase: MELLADRAFT_48897.
7) Thiamine => Thiamin diphosphate. ATP + Thiamine <=> AMP + Thiamin diphosphate (R00619, EC 2.7.6.2). Catalysed by thiamine pyrophosphokinase: MELLADRAFT_92108.

Adenine ribonucleotide biosynthesis, IMP => ADP,ATP (module M00049, complete in this genome):
1) IMP => N6-(1,2-Dicarboxyethyl)-AMP. GTP + IMP + L-Aspartate <=> GDP + Orthophosphate + N6-(1,2-Dicarboxyethyl)-AMP (R01135, EC 6.3.4.4). Catalysed by adenylosuccinate synthase: MELLADRAFT_47725.
2) N6-(1,2-Dicarboxyethyl)-AMP => AMP. N6-(1,2-Dicarboxyethyl)-AMP <=> Fumarate + AMP (R01083, EC 4.3.2.2). Catalysed by adenylosuccinate lyase: MELLADRAFT_115953.
3) AMP => ADP. ATP + AMP <=> 2 ADP (R00127, EC 2.7.4.3). Catalysed by adenylate kinase: MELLADRAFT_47283; adenylate kinase: MELLADRAFT_34310. Alternatively: Nucleoside triphosphate + AMP <=> NDP + ADP (R00333, EC 2.7.4.10). Catalysed by nucleoside-triphosphate--adenylate kinase: MELLADRAFT_114869.
4) ADP => ATP. ATP + NDP <=> ADP + Nucleoside triphosphate (R00331, EC 2.7.4.6). Catalysed by nucleoside-diphosphate kinase: MELLADRAFT_75797, MELLADRAFT_87302.

Pyrimidine ribonucleotide biosynthesis, UMP => UDP/UTP,CDP/CTP (module M00052, complete in this genome):
1) UMP <=> UDP. ATP + UMP <=> ADP + UDP (R00158, EC 2.7.4.14). Catalysed by UMP-CMP kinase: MELLADRAFT_105319, MELLADRAFT_117975.
2) UDP <=> UTP. ATP + UDP <=> ADP + UTP (R00156, EC 2.7.4.6). Catalysed by nucleoside-diphosphate kinase: MELLADRAFT_75797, MELLADRAFT_87302.
3) UTP => CTP. ATP + UTP + Ammonia <=> ADP + Orthophosphate + CTP (R00571, EC 6.3.4.2). Catalysed by CTP synthase: MELLADRAFT_52583. Alternatively: ATP + UTP + L-Glutamine + H2O <=> ADP + Orthophosphate + CTP + L-Glutamate (R00573, EC 6.3.4.2). Catalysed by CTP synthase: MELLADRAFT_52583.
4) CTP <=> CDP. ATP + CDP <=> ADP + CTP (R00570, EC 2.7.4.6). Catalysed by nucleoside-diphosphate kinase: MELLADRAFT_75797, MELLADRAFT_87302.

Coenzyme A biosynthesis, pantothenate => CoA (module M00120, complete in this genome):
1) Pantothenate => D-4'-Phosphopantothenate. ATP + Pantothenate <=> ADP + D-4'-Phosphopantothenate (R03018, EC 2.7.1.33). Catalysed by type II pantothenate kinase: MELLADRAFT_115192.
2) D-4'-Phosphopantothenate => (R)-4'-Phosphopantothenoyl-L-cysteine. ATP + D-4'-Phosphopantothenate + L-Cysteine <=> AMP + Diphosphate + (R)-4'-Phosphopantothenoyl-L-cysteine (R04230, EC 6.3.2.51). Catalysed by phosphopantothenate---cysteine ligase (ATP): MELLADRAFT_38628.
3) (R)-4'-Phosphopantothenoyl-L-cysteine => Pantetheine 4'-phosphate. (R)-4'-Phosphopantothenoyl-L-cysteine <=> Pantetheine 4'-phosphate + CO2 (R03269, EC 4.1.1.36). Catalysed by phosphopantothenoylcysteine decarboxylase: MELLADRAFT_35137, MELLADRAFT_54361.
4) Pantetheine 4'-phosphate => Dephospho-CoA. ATP + Pantetheine 4'-phosphate <=> Diphosphate + Dephospho-CoA (R03035, EC 2.7.7.3). Catalysed by pantetheine-phosphate adenylyltransferase: MELLADRAFT_29192.
5) Dephospho-CoA => CoA. ATP + Dephospho-CoA <=> ADP + CoA (R00130, EC 2.7.1.24). Catalysed by dephospho-CoA kinase: MELLADRAFT_33140.

Biotin biosynthesis, pimeloyl-ACP/CoA => biotin (module M00123, complete in this genome):
1) Pimeloyl-[acyl-carrier protein] => 8-Amino-7-oxononanoate. Pimeloyl-[acyl-carrier protein] + L-Alanine <=> 8-Amino-7-oxononanoate + Acyl-carrier protein + CO2 (R10124, EC 2.3.1.47). Catalysed by 8-amino-7-oxononanoate synthase: MELLADRAFT_116914.
2) New starting compound: Pimeloyl-CoA => 8-Amino-7-oxononanoate. Pimeloyl-CoA + L-Alanine <=> 8-Amino-7-oxononanoate + CoA + CO2 (R03210, EC 2.3.1.47). Catalysed by 8-amino-7-oxononanoate synthase: MELLADRAFT_116914.
3) 8-Amino-7-oxononanoate => 7,8-Diaminononanoate. S-Adenosyl-L-methionine + 8-Amino-7-oxononanoate <=> S-Adenosyl-4-methylthio-2-oxobutanoate + 7,8-Diaminononanoate (R03231, EC 2.6.1.62). Catalysed by bifunctional dethiobiotin synthetase / spermidine---8-amino-7-oxononanoate transaminase: MELLADRAFT_45909.
4) 7,8-Diaminononanoate => Dethiobiotin. ATP + 7,8-Diaminononanoate + CO2 <=> ADP + Orthophosphate + Dethiobiotin (R03182, EC 6.3.3.3). Catalysed by bifunctional dethiobiotin synthetase / spermidine---8-amino-7-oxononanoate transaminase: MELLADRAFT_45909.
5) Dethiobiotin => Biotin. Dethiobiotin + Sulfur donor + 2 S-Adenosyl-L-methionine + 2 e- + 2 H+ <=> Biotin + 2 L-Methionine + 2 5'-Deoxyadenosine (R01078, EC 2.8.1.6). Catalysed by biotin synthase: MELLADRAFT_73336.

C1-unit interconversion, eukaryotes (module M00141, complete in this genome):
1) Tetrahydrofolate => 5,10-Methylenetetrahydrofolate. 5,10-Methylenetetrahydrofolate + Glycine + H2O <=> Tetrahydrofolate + L-Serine (R00945, EC 2.1.2.1). Catalysed by glycine hydroxymethyltransferase: MELLADRAFT_53874.
2) 5,10-Methylenetetrahydrofolate <=> 5,10-Methenyltetrahydrofolate. 5,10-Methylenetetrahydrofolate + NADP+ <=> 5,10-Methenyltetrahydrofolate + NADPH (R01220, EC 1.5.1.5). Catalysed by methylenetetrahydrofolate dehydrogenase (NADP+) / methenyltetrahydrofolate cyclohydrolase / formyltetrahydrofolate synthetase: MELLADRAFT_102871.
3) 5,10-Methenyltetrahydrofolate <=> 10-Formyltetrahydrofolate. 5,10-Methenyltetrahydrofolate + H2O <=> 10-Formyltetrahydrofolate + H+ (R01655, EC 3.5.4.9). Catalysed by methylenetetrahydrofolate dehydrogenase (NADP+) / methenyltetrahydrofolate cyclohydrolase / formyltetrahydrofolate synthetase: MELLADRAFT_102871.
4) 10-Formyltetrahydrofolate => Tetrahydrofolate. Tetrahydrofolate + Formate + ATP <=> ADP + Orthophosphate + 10-Formyltetrahydrofolate (R00943, EC 6.3.4.3). Catalysed by methylenetetrahydrofolate dehydrogenase (NADP+) / methenyltetrahydrofolate cyclohydrolase / formyltetrahydrofolate synthetase: MELLADRAFT_102871.

Lipoic acid biosynthesis, eukaryotes, octanoyl-ACP => dihydrolipoyl-H (module M00882, complete in this genome):
1) Octanoyl-[acp] => [Glycine cleavage system H]-N6-octanoyl-L-lysine. Octanoyl-[acp] + Glycine cleavage system H <=> [Glycine cleavage system H]-N6-octanoyl-L-lysine + Acyl-carrier protein (R12428, EC 2.3.1.181). Catalysed by lipoyl(octanoyl) transferase 2: MELLADRAFT_109757.
2) [Glycine cleavage system H]-N6-octanoyl-L-lysine => Dihydrolipoylprotein. [Glycine cleavage system H]-N6-octanoyl-L-lysine + [Fe-S] cluster scaffold protein carrying a [4Fe-4S]2+ cluster + 2 S-Adenosyl-L-methionine + 2 Reduced [2Fe-2S] ferredoxin + 8 H+ <=> Dihydrolipoylprotein + [Fe-S] cluster scaffold protein + 2 Hydrogen sulfide + 4 Fe2+ + 2 L-Methionine + 2 5'-Deoxyadenosine + 2 Oxidized [2Fe-2S] ferredoxin (R12424, EC 2.8.1.8). Catalysed by lipoyl synthase: MELLADRAFT_72050.

Heme biosynthesis, plants and bacteria, glutamate => heme (module M00121, partly present):
1) L-Glutamate => L-Glutamyl-tRNA(Glu). tRNA(Glu) + L-Glutamate + ATP <=> L-Glutamyl-tRNA(Glu) + Diphosphate + AMP (R05578, EC 6.1.1.17). Catalysed by glutamyl-tRNA synthetase: MELLADRAFT_76403, MELLADRAFT_84374.
2) L-Glutamyl-tRNA(Glu) => (S)-4-Amino-5-oxopentanoate. Reaction R04109. No gene is listed for this step.
3) (S)-4-Amino-5-oxopentanoate => 5-Aminolevulinate. Reaction R02272. No gene is listed for this step.
4) 5-Aminolevulinate => Porphobilinogen. 2 5-Aminolevulinate <=> Porphobilinogen + 2 H2O (R00036, EC 4.2.1.24). Catalysed by porphobilinogen synthase: MELLADRAFT_117272.
5) Porphobilinogen => Hydroxymethylbilane. 4 Porphobilinogen + H2O <=> Hydroxymethylbilane + 4 Ammonia (R00084, EC 2.5.1.61). Catalysed by hydroxymethylbilane synthase: MELLADRAFT_114915.
6) Hydroxymethylbilane => Uroporphyrinogen III. Hydroxymethylbilane <=> Uroporphyrinogen III + H2O (R03165, EC 4.2.1.75). Catalysed by uroporphyrinogen-III synthase: MELLADRAFT_75003.
7) Uroporphyrinogen III => Coproporphyrinogen III. Uroporphyrinogen III <=> Coproporphyrinogen III + 4 CO2 (R03197, EC 4.1.1.37). Catalysed by uroporphyrinogen decarboxylase: MELLADRAFT_50583.
8) Coproporphyrinogen III => Protoporphyrinogen IX. Coproporphyrinogen III + Oxygen <=> Protoporphyrinogen IX + 2 CO2 + 2 H2O (R03220, EC 1.3.3.3). Catalysed by coproporphyrinogen III oxidase: MELLADRAFT_88438.
9) Protoporphyrinogen IX => Protoporphyrin. Protoporphyrinogen IX + 3 Oxygen <=> Protoporphyrin + 3 Hydrogen peroxide (R03222, EC 1.3.3.4). Catalysed by protoporphyrinogen/coproporphyrinogen III oxidase: MELLADRAFT_42777.
10) Protoporphyrin => Heme. Protoporphyrin + Fe2+ <=> Heme + 2 H+ (R00310, EC 4.98.1.1). Catalysed by protoporphyrin/coproporphyrin ferrochelatase: MELLADRAFT_49320.

Tetrahydrofolate biosynthesis, GTP => THF (module M00126, partly present):
1) GTP => Formamidopyrimidine nucleoside triphosphate. GTP + H2O <=> Formamidopyrimidine nucleoside triphosphate (R00428, EC 3.5.4.16). Catalysed by GTP cyclohydrolase IA: MELLADRAFT_46804.
2) Formamidopyrimidine nucleoside triphosphate => 2,5-Diaminopyrimidine nucleoside triphosphate. Formamidopyrimidine nucleoside triphosphate + H2O <=> 2,5-Diaminopyrimidine nucleoside triphosphate + Formate (R05046, EC 3.5.4.16). Catalysed by GTP cyclohydrolase IA: MELLADRAFT_46804.
3) 2,5-Diaminopyrimidine nucleoside triphosphate <=> 2,5-Diamino-6-(5'-triphosphoryl-3',4'-trihydroxy-2'-oxopentyl)-amino-4-oxopyrimidine (R05048, EC 3.5.4.16). Catalysed by GTP cyclohydrolase IA: MELLADRAFT_46804.
4) 2,5-Diamino-6-(5'-triphosphoryl-3',4'-trihydroxy-2'-oxopentyl)-amino-4-oxopyrimidine => 7,8-Dihydroneopterin 3'-triphosphate. 7,8-Dihydroneopterin 3'-triphosphate + H2O <=> 2,5-Diamino-6-(5'-triphosphoryl-3',4'-trihydroxy-2'-oxopentyl)-amino-4-oxopyrimidine (R04639, EC 3.5.4.16). Catalysed by GTP cyclohydrolase IA: MELLADRAFT_46804.
5) 7,8-Dihydroneopterin 3'-triphosphate => Dihydroneopterin phosphate. Reaction R04638. No gene is listed for this step.
6) Dihydroneopterin phosphate => 7,8-Dihydroneopterin. Reaction R04621. No gene is listed for this step.
- Alternative to steps 5-6: 7,8-Dihydroneopterin 3'-triphosphate => 7,8-Dihydroneopterin. 7,8-Dihydroneopterin 3'-triphosphate + 3 H2O <=> 7,8-Dihydroneopterin + 3 Orthophosphate (R04620, EC 3.1.3.1). Catalysed by alkaline phosphatase: MELLADRAFT_48897; alkaline phosphatase D: MELLADRAFT_72283.
7) 7,8-Dihydroneopterin => 6-(Hydroxymethyl)-7,8-dihydropterin. 7,8-Dihydroneopterin <=> Glycolaldehyde + 6-(Hydroxymethyl)-7,8-dihydropterin (R03504, EC 4.1.2.25). Catalysed by dihydroneopterin aldolase / 2-amino-4-hydroxy-6-hydroxymethyldihydropteridine diphosphokinase / dihydropteroate synthase: MELLADRAFT_94398.
8) 6-(Hydroxymethyl)-7,8-dihydropterin => 6-Hydroxymethyl-7,8-dihydropterin diphosphate. ATP + 6-(Hydroxymethyl)-7,8-dihydropterin <=> AMP + 6-Hydroxymethyl-7,8-dihydropterin diphosphate (R03503, EC 2.7.6.3). Catalysed by dihydroneopterin aldolase / 2-amino-4-hydroxy-6-hydroxymethyldihydropteridine diphosphokinase / dihydropteroate synthase: MELLADRAFT_94398; 2-amino-4-hydroxy-6-hydroxymethyldihydropteridine diphosphokinase / dihydropteroate synthase: MELLADRAFT_90514, MELLADRAFT_93610.
9) From the product of step 7: 6-(Hydroxymethyl)-7,8-dihydropterin => Dihydropteroate. 6-(Hydroxymethyl)-7,8-dihydropterin + 4-Aminobenzoate <=> Dihydropteroate + H2O (R03066, EC 2.5.1.15). Catalysed by dihydroneopterin aldolase / 2-amino-4-hydroxy-6-hydroxymethyldihydropteridine diphosphokinase / dihydropteroate synthase: MELLADRAFT_94398; 2-amino-4-hydroxy-6-hydroxymethyldihydropteridine diphosphokinase / dihydropteroate synthase: MELLADRAFT_90514, MELLADRAFT_93610.
10) From the product of step 8: 6-Hydroxymethyl-7,8-dihydropterin diphosphate => Dihydropteroate. 6-Hydroxymethyl-7,8-dihydropterin diphosphate + 4-Aminobenzoate <=> Diphosphate + Dihydropteroate (R03067, EC 2.5.1.15). Catalysed by dihydroneopterin aldolase / 2-amino-4-hydroxy-6-hydroxymethyldihydropteridine diphosphokinase / dihydropteroate synthase: MELLADRAFT_94398; 2-amino-4-hydroxy-6-hydroxymethyldihydropteridine diphosphokinase / dihydropteroate synthase: MELLADRAFT_90514, MELLADRAFT_93610.
11) Dihydropteroate => Dihydrofolate. ATP + Dihydropteroate + L-Glutamate <=> ADP + Orthophosphate + Dihydrofolate (R02237, EC 6.3.2.12, 6.3.2.17). Catalysed by folylpolyglutamate synthase: MELLADRAFT_39127; dihydrofolate synthase: MELLADRAFT_116823.
12) Dihydrofolate <=> Tetrahydrofolate. Tetrahydrofolate + NAD+ <=> Dihydrofolate + NADH + H+ (R00936, EC 1.5.1.3). Catalysed by dihydrofolate reductase: MELLADRAFT_104435. Alternatively: Tetrahydrofolate + NADP+ <=> Dihydrofolate + NADPH + H+ (R00939, EC 1.5.1.3). Catalysed by dihydrofolate reductase: MELLADRAFT_104435.

Riboflavin biosynthesis, fungi, GTP => riboflavin/FMN/FAD (module M00911, partly present):
1) GTP => 2,5-Diamino-6-(5-phospho-D-ribosylamino)pyrimidin-4(3H)-one. GTP + 4 H2O <=> Formate + 2,5-Diamino-6-(5-phospho-D-ribosylamino)pyrimidin-4(3H)-one + 2 Orthophosphate (R00425, EC 3.5.4.25). Catalysed by GTP cyclohydrolase II: MELLADRAFT_37226.
2) 2,5-Diamino-6-(5-phospho-D-ribosylamino)pyrimidin-4(3H)-one => 2,5-Diamino-6-(5-phospho-D-ribitylamino)pyrimidin-4(3H)-one. 2,5-Diamino-6-(5-phospho-D-ribosylamino)pyrimidin-4(3H)-one + NADH + H+ <=> 2,5-Diamino-6-(5-phospho-D-ribitylamino)pyrimidin-4(3H)-one + NAD+ (R09375, EC 1.1.1.302). Catalysed by 2,5-diamino-6-(ribosylamino)-4(3H)-pyrimidinone 5'-phosphate reductase: MELLADRAFT_79837. Alternatively: 2,5-Diamino-6-(5-phospho-D-ribosylamino)pyrimidin-4(3H)-one + NADPH + H+ <=> 2,5-Diamino-6-(5-phospho-D-ribitylamino)pyrimidin-4(3H)-one + NADP+ (R09376, EC 1.1.1.302). Catalysed by 2,5-diamino-6-(ribosylamino)-4(3H)-pyrimidinone 5'-phosphate reductase: MELLADRAFT_79837.
3) 2,5-Diamino-6-(5-phospho-D-ribitylamino)pyrimidin-4(3H)-one => 5-Amino-6-(5'-phospho-D-ribitylamino)uracil. Reaction R09377. No gene is listed for this step.
4) 5-Amino-6-(5'-phospho-D-ribitylamino)uracil => 5-Amino-6-(1-D-ribitylamino)uracil. Reaction R07280. No gene is listed for this step.
5) New starting compound: D-Ribulose 5-phosphate => L-3,4-Dihydroxybutan-2-one 4-phosphate. D-Ribulose 5-phosphate <=> L-3,4-Dihydroxybutan-2-one 4-phosphate + Formate (R07281, EC 4.1.99.12). Catalysed by 3,4-dihydroxy 2-butanone 4-phosphate synthase: MELLADRAFT_91787.
6) 5-Amino-6-(1-D-ribitylamino)uracil + L-3,4-Dihydroxybutan-2-one 4-phosphate => 6,7-Dimethyl-8-(D-ribityl)lumazine. 5-Amino-6-(1-D-ribitylamino)uracil + L-3,4-Dihydroxybutan-2-one 4-phosphate <=> 6,7-Dimethyl-8-(D-ribityl)lumazine + 2 H2O + Orthophosphate (R04457, EC 2.5.1.78). Catalysed by 6,7-dimethyl-8-ribityllumazine synthase: MELLADRAFT_35187.
